KBase model GCF_000018665.1: genome-scale metabolic model of Delftia acidovorans SPH-1

The model has 1355 reactions, 1215 metabolites and 1126 genes. Metabolites by compartment: cytosol 1100, extracellular space 115.
The model file names no subsystems; reactions are grouped by the subsystem or pathway that their identifiers have in BiGG, VMH, KEGG or MetaCyc, so a group may be only a fragment of its pathway.

Subsystems (reactions, genes):
- Reactions with no subsystem: 242, 252
- Exchange and demand reactions: 117, 0
- Glycerophospholipid metabolism: 103, 16
- Transport: 78, 93
- Purine metabolism: 50, 47
- Pyrimidine metabolism: 41, 41
- Transport, Inner Membrane: 38, 120
- Porphyrin and chlorophyll metabolism: 38, 28
- Fatty acid biosynthesis: 37, 47
- Arginine and proline metabolism: 25, 28
- Glycine, serine and threonine metabolism: 21, 32
- Phenylalanine, tyrosine and tryptophan biosynthesis: 19, 20
- Glyoxylate and dicarboxylate metabolism: 19, 30
- Cysteine and methionine metabolism: 18, 22
- Glycolysis / Gluconeogenesis: 18, 36
- Fatty acid elongation: 18, 29
- Lipopolysaccharide biosynthesis: 18, 11
- Histidine metabolism: 16, 21
- Folate biosynthesis: 15, 15
- Alanine, aspartate and glutamate metabolism: 15, 25
- Valine, leucine and isoleucine degradation: 15, 42
- Ubiquinone and other terpenoid-quinone biosynthesis: 15, 16
- Nicotinate and nicotinamide metabolism: 13, 14
- Oxidative Phosphorylation: 12, 32
- Terpenoid backbone biosynthesis: 12, 8
- Inorganic Ion Transport and Metabolism: 12, 19
- Vitamin B6 metabolism: 11, 8
- Citrate cycle (TCA cycle): 11, 15
- Pantothenate and CoA biosynthesis: 11, 13
- Propanoate metabolism: 11, 12
- Lysine biosynthesis: 10, 8
- Pentose phosphate pathway: 10, 14
- Pyruvate metabolism: 10, 16
- Lipopolysaccharide Biosynthesis / Recycling: 10, 0
- Riboflavin metabolism: 9, 6
- Valine, leucine and isoleucine biosynthesis: 9, 10
- Tyrosine metabolism: 8, 9
- Amino sugar and nucleotide sugar metabolism: 8, 7
- Peptidoglycan biosynthesis: 7, 5
- Phenylalanine metabolism: 7, 16
- One carbon pool by folate: 7, 6
- Fatty Acid Degradation: 7, 41
- Glutathione metabolism: 6, 13
- Benzoate degradation: 6, 12
- Streptomycin biosynthesis: 6, 6
- beta-Alanine metabolism: 6, 25
- Thiamine metabolism: 6, 5
- Cofactor and Prosthetic Group Biosynthesis: 5, 7
- Transport, extracellular: 5, 5
- Nitrogen metabolism: 5, 5
- Ascorbate and aldarate metabolism: 5, 4
- Inositol phosphate metabolism: 5, 4
- Pentose and glucuronate interconversions: 4, 5
- Tryptophan metabolism: 4, 4
- Alternate Carbon Metabolism: 4, 5
- Fructose and mannose metabolism: 4, 4
- Butanoate metabolism: 4, 29
- Sulfur metabolism: 4, 3
- Glycerolipid metabolism: 4, 14
- Lysine degradation: 3, 15
- Carotenoid biosynthesis: 3, 2
- Methane metabolism: 3, 3
- Taurine and hypotaurine metabolism: 3, 5
- D-Glutamine and D-glutamate metabolism: 3, 3
- Naphthalene degradation: 3, 3
- Biotin metabolism: 3, 3
- Synthesis and degradation of ketone bodies: 3, 13
- Cysteine Metabolism: 2, 3
- Transport, Vacuolar: 2, 4
- catechol degradation to beta-ketoadipate: 2, 2
- Carbon fixation in photosynthetic organisms: 2, 4
- Aminobenzoate degradation: 2, 5
- Galactose metabolism: 2, 3
- superpathway of chorismate metabolism: 2, 2
- Citric Acid Cycle: 2, 4
- Lipid A-core biosynthesis (E. coli K-12): 2, 1
- adenosylcobalamin biosynthesis II (aerobic): 2, 1
- D-Alanine metabolism: 2, 1
- aerobic respiration I (cytochrome c): 2, 5
- long-chain fatty acid activation: 2, 22
- Valine, leucine, and isoleucine metabolism: 2, 8
- Biosynthesis of siderophore group nonribosomal peptides: 1, 3
- superpathway of (Kdo)2-lipid A biosynthesis: 1, 1
- (aminomethyl)phosphonate degradation: 1, 1
- Amino acids and related molecules: 1, 1
- Polycyclic aromatic hydrocarbon degradation: 1, 3
- spermine and spermidine degradation I: 1, 1
- Purine and Pyrimidine Biosynthesis: 1, 1
- Cyanoamino acid metabolism: 1, 4
- Vitamin B12 metabolism: 1, 1
- Phosphonate and phosphinate metabolism: 1, 1
- Butirosin and neomycin biosynthesis: 1, 1
- Teichoic acid biosynthesis: 1, 1
- superpathway of phospholipid biosynthesis I (bacteria): 1, 2
- Peptidoglycan Metabolism: 1, 1
- superoxide radicals degradation: 1, 3
- Starch and sucrose metabolism: 1, 1
- Dioxin degradation: 1, 3
- Oxidoreduction of electron transfer metabolites: 1, 14
- rubber biosynthesis: 1, 1
- Alanine and Aspartate Metabolism: 1, 4
- Lipids: 1, 12
- ATP biosynthesis: 1, 6
- superpathway of methylglyoxal degradation: 1, 1
- ophiobolin F biosynthesis: 1, 1
- enterobacterial common antigen biosynthesis: 1, 1
- Quinone Biosynthesis: 1, 1
- Selenocompound metabolism: 1, 1
- pyruvate fermentation to hexanol (engineered): 1, 12
- L-valine degradation I: 1, 2
- Carbon fixation pathways in prokaryotes: 1, 4
- superpathway of cytosolic glycolysis (plants), pyruvate dehydrogenase and TCA cycle: 1, 3
- Channel-type facilitator: 1, 2
- Styrene degradation: 1, 1
- Carbohydrates and related molecules: 1, 2
- trehalose biosynthesis I: 1, 1
- Inositol Metabolism: 1, 1
- Nucleotide Metabolism: 1, 1
- arsenic detoxification (mammals): 1, 1
- superpathway of histidine, purine, and pyrimidine biosynthesis: 1, 1
- Transport, Outer Membrane Porin: 1, 3
- Respiration: 1, 1
- sedoheptulose bisphosphate bypass: 1, 1
- Alternate Carbon: 1, 1
- superpathway of purine nucleotides de novo biosynthesis II: 1, 1
- pentose phosphate pathway (oxidative branch) I: 1, 1
- beta-alanine biosynthesis II: 1, 1
- Fatty acid activation: 1, 22
- L-lysine biosynthesis I: 1, 0
- Fatty acid synthesis: 1, 0

Biomass reaction GramNegativeBiomass auto biomass: 35.5403 H2O + 40.1102 ATP + 0.00309647 NAD + 0.00309647 NADP + 0.00309647 CoA + 0.00309647 FAD + 0.00309647 Pyridoxal phosphate + 0.00309647 S-Adenosyl-L-methionine + 0.219088 L-Glutamate + 0.00309647 Heme + 0.00309647 Mn2+ + 0.50987 Glycine + 0.00309647 Zn2+ + 0.427934 L-Alanine + 0.135407 GTP + 0.285438 L-Lysine + 0.200831 L-Aspartate + 0.00309647 GSH + 0.00309647 Sulfate + 0.246697 L-Arginine + 0.0841036 CTP + 0.219088 L-Glutamine + 0.179456 L-Serine + 0.00309647 TPP + 0.00309647 Cu2+ + 0.127801 L-Methionine + 0.0908319 UTP + 0.00309647 Ca2+ + 0.0472019 L-Tryptophan + 0.154519 L-Phenylalanine + 0.120677 L-Tyrosine + 0.0761465 L-Cysteine + 0.00309647 Tetrahydrofolate + 0.00309647 Cl- + 0.375389 L-Leucine + 0.010732 dATP + 0.00309647 Putrescine + 0.0792636 L-Histidine + 0.184355 L-Proline + 0.200831 L-Asparagine + 0.00309647 Co2+ + 0.352233 L-Valine + 0.211073 L-Threonine + 0.00309647 Calomide + 0.00309647 10-Formyltetrahydrofolate + 0.00309647 K+ + 0.00309647 Riboflavin + 0.0213039 dGTP + 0.00309647 Mg + 0.00309647 Spermidine + 0.241799 L-Isoleucine + 0.00309647 5-Methyltetrahydrofolate + 0.0213039 dCTP + 0.010732 TTP + 0.00309647 Siroheme + 0.0250106 Bactoprenyl diphosphate + 0.00309647 Fe2+ + 0.00309647 fe3 + 0.00309647 ACP + 0.00309647 2-Demethylmenaquinone 8 + 0.0250106 core oligosaccharide lipid A + 0.00309647 Menaquinone 8 + 0.010648 phosphatidylethanolamine dioctadecanoyl + 0.010648 Phosphatidylglycerol dioctadecanoyl + 0.00309647 Ubiquinone-8 + 0.0250106 Peptidoglycan polymer (n subunits) + 0.010648 Diisoheptadecanoylphosphatidylethanolamine + 0.010648 Dianteisoheptadecanoylphosphatidylethanolamine + 0.010648 Diisoheptadecanoylphosphatidylglycerol + 0.010648 Dianteisoheptadecanoylphosphatidylglycerol + 0.010648 Stearoylcardiolipin (B. subtilis) + 0.010648 Isoheptadecanoylcardiolipin (B. subtilis) + 0.010648 Anteisoheptadecanoylcardiolipin (B. subtilis) + Protein biosynthesis + DNA replication + RNA transcription => 40 ADP + 39.9969 Phosphate + 0.48459 PPi + 40 H+ + 0.00309647 Dimethylbenzimidazole + 0.00309647 Cobinamide + Biomass + 0.00309647 apo-ACP + 0.0250106 Peptidoglycan polymer (n-1 subunits)